Pathway: Biosynthesis of nucleotide sugars - Lutzomyia longipalpis
KEGG pathway lll01250
Organism: Lutzomyia longipalpis (Eukaryotes > Animals > Insects > Diptera)
Projected from a reference pathway through KEGG orthologs, so not all of it need apply to this organism.
Only part of this genome's gene assignments is listed here.
Class: Pathway map

## UDP-GlcNAc biosynthesis, eukaryotes, Fru-6P => UDP-GlcNAc (module M00892, complete in this genome)
1) D-Fructose 6-phosphate => D-Glucosamine 6-phosphate. L-Glutamine + D-Fructose 6-phosphate <=> L-Glutamate + D-Glucosamine 6-phosphate (R00768, EC 2.6.1.16). Catalysed by glutamine---fructose-6-phosphate transaminase (isomerizing): 129793852.
2) D-Glucosamine 6-phosphate => N-Acetyl-D-glucosamine 6-phosphate. Acetyl-CoA + D-Glucosamine 6-phosphate <=> CoA + N-Acetyl-D-glucosamine 6-phosphate (R02058, EC 2.3.1.4). Catalysed by glucosamine-phosphate N-acetyltransferase: Gnpnat (129787265).
3) N-Acetyl-D-glucosamine 6-phosphate <=> N-Acetyl-alpha-D-glucosamine 1-phosphate (R08193, EC 5.4.2.3). Catalysed by phosphoacetylglucosamine mutase: nst (129792924).
4) N-Acetyl-alpha-D-glucosamine 1-phosphate => UDP-N-acetyl-alpha-D-glucosamine. UTP + N-Acetyl-alpha-D-glucosamine 1-phosphate <=> Diphosphate + UDP-N-acetyl-alpha-D-glucosamine (R00416, EC 2.7.7.23). Catalysed by UDP-N-acetylglucosamine/UDP-N-acetylgalactosamine diphosphorylase: mmy (129787574).

## UDP-Glc biosynthesis, Glc => UDP-Glc (module M00549, complete in this genome)
1) alpha-D-Glucose => alpha-D-Glucose 6-phosphate. Reaction R01786 or R02189.
2) alpha-D-Glucose 6-phosphate => D-Glucose 1-phosphate. D-Glucose 1-phosphate <=> alpha-D-Glucose 6-phosphate (R00959, EC 5.4.2.2). Catalysed by phosphoglucomutase: Pgm1 (129797776); phosphoglucomutase / phosphopentomutase: Pgm2a (129788534).
3) D-Glucose 1-phosphate => UDP-glucose. UTP + D-Glucose 1-phosphate <=> Diphosphate + UDP-glucose (R00289, EC 2.7.7.9). Catalysed by UTP--glucose-1-phosphate uridylyltransferase: UGP (129797014).

## UDP-Gal biosynthesis, Gal => UDP-Gal (module M00554, complete in this genome)
1) alpha-D-Galactose => alpha-D-Galactose 1-phosphate. ATP + alpha-D-Galactose <=> ADP + alpha-D-Galactose 1-phosphate (R01092, EC 2.7.1.6). Catalysed by galactokinase: 129786482.
2) alpha-D-Galactose 1-phosphate => UDP-alpha-D-galactose. UDP-glucose + alpha-D-Galactose 1-phosphate <=> D-Glucose 1-phosphate + UDP-alpha-D-galactose (R00955, EC 2.7.7.12). Catalysed by UDPglucose--hexose-1-phosphate uridylyltransferase: Galt (129787618).

## GDP-Man biosynthesis, Fru-6P => GDP-Man (module M01000, complete in this genome)
1) D-Fructose 6-phosphate <=> D-Mannose 6-phosphate. D-Mannose 6-phosphate <=> D-Fructose 6-phosphate (R00772, EC 5.3.1.8). Catalysed by mannose-6-phosphate isomerase: Mpi (129786265).
2) D-Mannose 6-phosphate <=> D-Mannose 1-phosphate (R01818, EC 5.4.2.8). Catalysed by phosphomannomutase: 129788023, 129797710.
3) D-Mannose 1-phosphate => GDP-mannose. Reaction R00885.

## CMP-Neu5Ac/Neu5Gc biosynthesis, animals, UDP-GlcNAc => CMP-Neu5Ac => CMP-Neu5Gc (module M00955, partly present)
1) UDP-N-acetyl-alpha-D-glucosamine => N-Acetyl-D-mannosamine. Reaction R00414.
2) N-Acetyl-D-mannosamine => N-Acetyl-D-mannosamine 6-phosphate. Reaction R02705.
3) N-Acetyl-D-mannosamine 6-phosphate => N-Acetylneuraminate 9-phosphate. N-Acetylneuraminate 9-phosphate + Orthophosphate <=> N-Acetyl-D-mannosamine 6-phosphate + Phosphoenolpyruvate + H2O (R04435, EC 2.5.1.56, 2.5.1.57). Catalysed by sialic acid synthase: NANS (129794412).
4) N-Acetylneuraminate 9-phosphate => N-Acetylneuraminate. N-Acetylneuraminate 9-phosphate + H2O <=> N-Acetylneuraminate + Orthophosphate (R01805, EC 3.1.3.29). Catalysed by N-acylneuraminate-9-phosphatase: 129792609.
5) N-Acetylneuraminate <=> CMP-N-acetylneuraminate. CTP + N-Acetylneuraminate <=> Diphosphate + CMP-N-acetylneuraminate (R01117, EC 2.7.7.43). Catalysed by N-acylneuraminate/3-deoxy-D-glycero-D-galacto-nononate cytidylyltransferase: Csas (129785996).
6) CMP-N-acetylneuraminate <=> CMP-N-glycoloylneuraminate. Reaction R01115.

## UDP-Xyl/L-Ara biosynthesis, UDP-Glc => UDP-Xyl => UDP-L-Ala (module M00997, partly present)
1) UDP-glucose => UDP-glucuronate. UDP-glucose + H2O + 2 NAD+ <=> UDP-glucuronate + 2 NADH + 2 H+ (R00286, EC 1.1.1.22). Catalysed by UDPglucose 6-dehydrogenase: sgl (129792830).
2) UDP-glucuronate => UDP-D-xylose. UDP-glucuronate <=> UDP-D-xylose + CO2 (R01384, EC 4.1.1.35). Catalysed by UDP-glucuronate decarboxylase: Uxs (129786589).
3) UDP-D-xylose <=> UDP-L-arabinose. Reaction R01473.

## Further reactions
N-Acetyl-alpha-D-galactosamine 1-phosphate => UDP-N-acetyl-D-galactosamine. UTP + N-Acetyl-alpha-D-galactosamine 1-phosphate <=> Diphosphate + UDP-N-acetyl-D-galactosamine (R10183, EC 2.7.7.83). Catalysed by UDP-N-acetylglucosamine/UDP-N-acetylgalactosamine diphosphorylase: mmy.
D-Mannose 6-phosphate => 3-Deoxy-D-glycero-D-galacto-non-2-ulopyranosonate 9-phosphate. Phosphoenolpyruvate + D-Mannose 6-phosphate + H2O <=> 3-Deoxy-D-glycero-D-galacto-non-2-ulopyranosonate 9-phosphate + Orthophosphate (R11439, EC 2.5.1.132). Catalysed by sialic acid synthase: NANS.
3-Deoxy-D-glycero-D-galacto-non-2-ulopyranosonate => CMP-3-deoxy-D-glycero-D-galacto-non-2-ulopyranosonate. CTP + 3-Deoxy-D-glycero-D-galacto-non-2-ulopyranosonate <=> Diphosphate + CMP-3-deoxy-D-glycero-D-galacto-non-2-ulopyranosonate (R11441, EC 2.7.7.92). Catalysed by N-acylneuraminate/3-deoxy-D-glycero-D-galacto-nononate cytidylyltransferase: Csas.
myo-Inositol => D-Glucuronate. myo-Inositol + Oxygen <=> D-Glucuronate + H2O (R01184, EC 1.13.99.1). Catalysed by inositol oxygenase: 129795982.
N-Acetyl-D-glucosamine => N-Acetyl-D-glucosamine 6-phosphate. ATP + N-Acetyl-D-glucosamine <=> ADP + N-Acetyl-D-glucosamine 6-phosphate (R01201, EC 2.7.1.59). Catalysed by N-acetylglucosamine kinase: 129787449.
GDP-4-dehydro-6-deoxy-D-mannose => GDP-L-fucose. GDP-L-fucose + NADP+ <=> GDP-4-dehydro-6-deoxy-D-mannose + NADPH + H+ (R05692, EC 1.1.1.271). Catalysed by GDP-L-fucose synthase: Gmer (129791942).
alpha-D-Glucose 6-phosphate <=> D-Fructose 6-phosphate (R13199, EC 5.3.1.9). Catalysed by glucose-6-phosphate isomerase: Pgi (129796683).
N-Acetyl-D-galactosamine => N-Acetyl-alpha-D-galactosamine 1-phosphate. N-Acetyl-D-galactosamine + ATP <=> N-Acetyl-alpha-D-galactosamine 1-phosphate + ADP (R08967, EC 2.7.1.157). Catalysed by N-acetylgalactosamine kinase: Galk (129793385).

## Modules complete in this genome
UDP-Glc biosynthesis, Glc => UDP-Glc (M00549)
UDP-Gal biosynthesis, Gal => UDP-Gal (M00554)
UDP-GlcNAc biosynthesis, eukaryotes, Fru-6P => UDP-GlcNAc (M00892)
UDP-GlcNAc biosynthesis, GlcNAc => UDP-GlcNAc (M01003)
GDP-Man biosynthesis, Man => GDP-Man (M01015)
GDP-Man biosynthesis, Fru-6P => GDP-Man (M01000)
